One subsystem of AGORA2 Pseudomonas stutzeri SLG510A3 8, a genome-scale metabolic model of Pseudomonas stutzeri SLG510A3 8, version 2.01: 14 reactions and 14 genes.
Reactions are grouped by the subsystem they have in other AGORA2 strains.

- L-aspartate + Water + O2 -> Hydrogen peroxide + Ammonium + Oxaloacetate in the cytoplasm. L-aspartate oxidase (EC 1.4.3.16), encoded by Pseudomonas_stutzeri_SLG510A3_8__.RAST.CDS.1214.
- L-aspartate + Fumarate -> proton + Iminoaspartate + Succinate in the cytoplasm. L-aspartate oxidase (EC 1.4.3.16), no gene assigned.
- Dihydroxyacetone phosphate + Iminoaspartate -> 2 Water + hydrogenphosphate + quinolinate(2-) in the cytoplasm. quinolinate synthase (EC 4.1.99.-), encoded by Pseudomonas_stutzeri_SLG510A3_8__.RAST.CDS.3000.
- 2 proton + 5-Phospho-alpha-D-ribose 1-diphosphate + quinolinate(2-) -> Carbon dioxide + Nicotinate D-ribonucleotide + Diphosphate in the cytoplasm. Nicotinate-Nucleotide Diphosphorylase (Carboxylating) (EC 2.4.2.19), encoded by Pseudomonas_stutzeri_SLG510A3_8__.RAST.CDS.3761.
- ATP + proton + Nicotinate D-ribonucleotide -> Deamino-NAD+ + Diphosphate in the cytoplasm. Nicotinate-Nucleotide Adenylyltransferase (EC 2.7.7.1, 2.7.7.18), encoded by Pseudomonas_stutzeri_SLG510A3_8__.RAST.CDS.3915.
- ATP + Deamino-NAD+ + Ammonium -> AMP + proton + Nicotinamide adenine dinucleotide + Diphosphate in the cytoplasm. NAD synthase (nh3) (EC 6.3.1.5, 6.3.5.1), encoded by Pseudomonas_stutzeri_SLG510A3_8__.RAST.CDS.2595.
- 5,6-Dimethylbenzimidazole + Nicotinate D-ribonucleotide -> N1-(5-Phospho-alpha-D-ribosyl)-5,6-dimethylbenzimidazole + proton + Nicotinate in the cytoplasm. Nicotinate-nucleotide dimethylbenzimidazole phosphoribosyltransferase (EC 2.4.2.21), encoded by Pseudomonas_stutzeri_SLG510A3_8__.RAST.CDS.1299.
- proton + Nicotinate + 5-Phospho-alpha-D-ribose 1-diphosphate -> Nicotinate D-ribonucleotide + Diphosphate in the cytoplasm. NAPRTase (EC 2.4.2.11), encoded by Pseudomonas_stutzeri_SLG510A3_8__.RAST.CDS.3359.
- Water + Nicotinate D-ribonucleotide -> Nicotinate D-ribonucleoside + hydrogenphosphate in the cytoplasm. Nicotinate D-Ribonucleotide Phosphohydrolase (EC 3.1.3.-, 3.1.3.5), encoded by Pseudomonas_stutzeri_SLG510A3_8__.RAST.CDS.4343.
- L-aspartate + O2 -> Hydrogen peroxide + proton + Iminoaspartate in the cytoplasm. L-aspartate oxidase (EC 1.4.3.16), encoded by Pseudomonas_stutzeri_SLG510A3_8__.RAST.CDS.1214.
- ATP + Nicotinamide adenine dinucleotide -> ADP + proton + Nicotinamide adenine dinucleotide phosphate in the cytoplasm. NAD Kinase (EC 2.7.1.23), encoded by Pseudomonas_stutzeri_SLG510A3_8__.RAST.CDS.1767.
- dTTP + Nicotinamide adenine dinucleotide -> dTDP + proton + Nicotinamide adenine dinucleotide phosphate in the cytoplasm. NAD kinase (dTTP) (EC 2.7.1.23), encoded by Pseudomonas_stutzeri_SLG510A3_8__.RAST.CDS.1767.
- ADP + proton + NMN -> ATP + N-Ribosylnicotinamide in the cytoplasm. NMN phosphatase (EC 3.1.3.2), encoded by Pseudomonas_stutzeri_SLG510A3_8__.RAST.CDS.2173.
- Nicotinamide adenine dinucleotide + Nicotinamide adenine dinucleotide phosphate - reduced <-> Nicotinamide adenine dinucleotide - reduced + Nicotinamide adenine dinucleotide phosphate in the cytoplasm. NAD(P) transhydrogenase (B-specific) (EC 1.6.1.1), encoded by Pseudomonas_stutzeri_SLG510A3_8__.RAST.CDS.2852 or Pseudomonas_stutzeri_SLG510A3_8__.RAST.CDS.151 or Pseudomonas_stutzeri_SLG510A3_8__.RAST.CDS.150 or Pseudomonas_stutzeri_SLG510A3_8__.RAST.CDS.149.

Subsystem: NAD metabolism